One subsystem of Bordetella_SEED_model (cristalzucsd/Achromobacter_xylosoxidans), a genome-scale metabolic model of Achromobacter: 9 reactions and 8 genes.
The model file names no subsystems; reactions are grouped by the subsystem or pathway that their identifiers have in BiGG, VMH, KEGG or MetaCyc, so a group may be only a fragment of its pathway.

reaction | equation | compartment | EC | gene rule | PMID
L 2 aminoadipate 2 oxoglutarate aminotransferase | 2-Oxoglutarate + L-2-Aminoadipate <-> L-Glutamate + 2-Oxoadipate | cytosol_0 | 2.6.1.39 | fig or 222.273.peg.5947 | -
R04336 | L-2-Amino-6-oxopimelate -> H+ + H2O + tetrahydrodipicolinate | cytosol_0 | 3.5.99.- | unknown gene | -
Succinyl CoA 2 3 4 5 tetrahydropyridine 2 6 dicarboxylate N succinyltransferase | CoA + N-Succinyl-L-2-amino-6-oxopimelate -> H2O + Succinyl-CoA + tetrahydrodipicolinate | cytosol_0 | 2.3.1.117 | (fig or 222.273.peg.3911 or fig or 222.273.peg.446) or (fig or 222.273.peg.3911 or fig or 222.273.peg.446) | -
N Succinyl LL 2 6 diaminoheptanedioate amidohydrolase | H2O + N-Succinyl-L-2,6-diaminopimelate <-> Succinate + LL-2,6-Diaminopimelate | cytosol_0 | 3.5.1.18 | fig or 222.273.peg.3912 | -
LL 2 6 Diaminoheptanedioate 2 epimerase | LL-2,6-Diaminopimelate <-> meso-2,6-Diaminopimelate | cytosol_0 | 5.1.1.7 | fig or 222.273.peg.5862 | -
meso 2 6 diaminoheptanedioate carboxy lyase L lysine forming | H+ + meso-2,6-Diaminopimelate -> L-Lysine + CO2 | cytosol_0 | 4.1.1.20 | fig or 222.273.peg.5971 or fig or 222.273.peg.3997 | -
UDP N acetylmuramoyl L alanyl D glutamate L meso 2 6 diaminoheptanedioate gamma ligase ADP forming | ATP + meso-2,6-Diaminopimelate + UDP-N-acetylmuramoyl-L-alanyl-D-glutamate -> H+ + ADP + Phosphate + UDP-N-acetylmuramoyl-L-alanyl-D-gamma-glutamyl-meso-2-6-diaminopimelate | cytosol_0 | 6.3.2.13 | unknown gene | -
UDP N acetylmuramoyl L alanyl D glutamyl meso 2 6 diaminoheptanedioate D alanyl D alanine ligaseADP forming | ATP + UDP-N-acetylmuramoyl-L-alanyl-D-gamma-glutamyl-meso-2-6-diaminopimelate + Ala-Ala -> H+ + ADP + Phosphate + UDP-N-acetylmuramoyl-L-alanyl-D-glutamyl-6-carboxy-L-lysyl-D-alanyl- D-alanine | cytosol_0 | 6.3.2.10, 6.3.2.15 | unknown gene | -
2 3 4 5 Tetrahydrodipicolinate NADP plus oxidoreductase | H+ + NADPH + Dihydrodipicolinate -> NADP + tetrahydrodipicolinate | cytosol_0 | 1.3.1.26 | unknown gene | -

Genes: fig, 222.273.peg.5862, 222.273.peg.5947, 222.273.peg.5971, 222.273.peg.3997, 222.273.peg.3911, 222.273.peg.446, 222.273.peg.3912

Subsystem: Lysine biosynthesis